Transport in Porphyromonas asaccharolytica
Subsystem of 28123.0 (lanl/friendlyNets), a genome-scale metabolic model of Porphyromonas asaccharolytica. It holds 73 reactions and 34 genes.
The model file names no subsystems; reactions are grouped by the subsystem or pathway that their identifiers have in BiGG, VMH, KEGG or MetaCyc, so a group may be only a fragment of its pathway.

1. ADNt2r
   H+ [extracellular space] + Adenosine [extracellular space] <=> Adenosine [cytosol] + H+ [cytosol]
   Genes: EFR34395.1

2. Urea transport via facilitate diffusion
   Urea [extracellular space] <=> Urea [cytosol]
   Genes: EFR33948.1

3. hydrogenase (ubiquinone-8: 2 protons) (periplasm), EC 1.18.99.1
   H2 [cytosol] + Ubiquinone-8 [cytosol] + 2 H+ [cytosol] => Ubiquinol-8 [cytosol] + 2 H+ [extracellular space]
   Genes: EFR34041.1

4. Lead (Pb+2) ABC transporter
   Pb [cytosol] + H2O [cytosol] + ATP [cytosol] => Pb [extracellular space] + ADP [cytosol] + Phosphate [cytosol] + H+ [cytosol]
   Genes: EFR35344.1 or EFR34499.1 or EFR35192.1

5. deoxyuridine transport in via proton symport (periplasm)
   Deoxyuridine [extracellular space] + H+ [extracellular space] <=> Deoxyuridine [cytosol] + H+ [cytosol]
   Genes: EFR34395.1

6. Cadmium-translocating P-type ATPase, EC 3.6.3.3, 3.6.3.46, 3.A.3.-.-
   Cd2+ [cytosol] + H2O [cytosol] + ATP [cytosol] => Cd2+ [extracellular space] + ADP [cytosol] + Phosphate [cytosol] + H+ [cytosol]
   Genes: EFR35344.1 or EFR34499.1 or EFR35192.1

7. Cob(1)alamin transport via ABC system (periplasm), EC 3.6.3.33
   Cbl [extracellular space] + H2O [cytosol] + ATP [cytosol] => Cbl [cytosol] + ADP [cytosol] + Phosphate [cytosol] + H+ [cytosol]
   Genes: EFR34065.1 or EFR34712.1 or EFR34036.1 or EFR34713.1 or EFR34021.1

8. INSt2r
   Inosine [extracellular space] + H+ [extracellular space] <=> H+ [cytosol] + Inosine [cytosol]
   Genes: EFR34395.1

9. Transport of cytidine, extracellular
   Cytidine [extracellular space] + H+ [extracellular space] <=> H+ [cytosol] + Cytidine [cytosol]
   Genes: EFR34395.1

10. calcium transport in/out via proton antiporter, EC 2.A.19.-.-
   Ca2+ [cytosol] + H+ [extracellular space] <=> Ca2+ [extracellular space] + H+ [cytosol]
   Genes: EFR34594.1

11. NAD(P) transhydrogenase (periplasm), EC 1.6.1.1
   NADH [cytosol] + NADP [cytosol] + 2 H+ [extracellular space] <=> NAD [cytosol] + NADPH [cytosol] + 2 H+ [cytosol]
   Genes: EFR34785.1 or EFR34793.1 or EFR34791.1

12. Transport of thymidine, extracellular
   Thymidine [extracellular space] + H+ [extracellular space] <=> Thymidine [cytosol] + H+ [cytosol]
   Genes: EFR34395.1

13. chromate transport out via proton antiport, EC 2.A.51.-.-
   chromate [cytosol] + H+ [extracellular space] <=> chromate [extracellular space] + H+ [cytosol]
   Genes: EFR34555.1 or EFR34552.1

14. potassium irreversible transport via proton symporter, EC 2.A.37.-.-
   K+ [extracellular space] + H+ [extracellular space] <=> K+ [cytosol] + H+ [cytosol]
   Genes: EFR34339.1 or EFR34348.1

15. phosphate-transporting ATPase, EC 3.6.3.27, 3.A.1.7.-, 7.3.2.1
   Phosphate [extracellular space] + H2O [cytosol] + ATP [cytosol] => ADP [cytosol] + 2 Phosphate [cytosol] + H+ [cytosol]
   Genes: EFR34184.1 or EFR34194.1 or EFR34382.1 or EFR34228.1 or EFR34238.1

16. cytochrome oxidase bo3 (ubiquinol-8: 2.5 protons)
   0.5 O2 [cytosol] + 2.5 H+ [cytosol] + Ubiquinol-8 [cytosol] => H2O [cytosol] + 2.5 H+ [extracellular space] + Ubiquinone-8 [cytosol]
   Genes: (EFR34042.1 and EFR34041.1) or EFR34829.1

17. Transport of deoxyadenosine, extracellular
   Deoxyadenosine [extracellular space] + H+ [extracellular space] <=> Deoxyadenosine [cytosol] + H+ [cytosol]
   Genes: EFR34395.1

18. Uridine permease
   Uridine [extracellular space] + H+ [extracellular space] <=> H+ [cytosol] + Uridine [cytosol]
   Genes: EFR34395.1

19. Transport of deoxycytidine, extracellular
   Deoxycytidine [extracellular space] + H+ [extracellular space] <=> H+ [cytosol] + Deoxycytidine [cytosol]
   Genes: EFR34395.1

20. deoxyguanosine transport in via proton symport (periplasm)
   Deoxyguanosine [extracellular space] + H+ [extracellular space] <=> H+ [cytosol] + Deoxyguanosine [cytosol]
   Genes: EFR34395.1

21. deoxyinosine transport in via proton symport (periplasm)
   Deoxyinosine [extracellular space] + H+ [extracellular space] <=> Deoxyinosine [cytosol] + H+ [cytosol]
   Genes: EFR34395.1

22. ATP phosphohydrolase (vitamin B12-importing), EC 3.6.3.33
   Vitamin B12r [extracellular space] + H2O [cytosol] + ATP [cytosol] => Vitamin B12r [cytosol] + ADP [cytosol] + Phosphate [cytosol] + H+ [cytosol]
   Genes: EFR34712.1

23. iron (II) transport via diffusion (extracellular to periplasm)
   Fe2+ [cytosol] <=> Fe2+ [extracellular space]
   Genes: EFR34335.1

24. Proton sodium antiport
   Na+ [extracellular space] + H+ [cytosol] <=> Na+ [cytosol] + H+ [extracellular space]
   Genes: EFR35455.1 or EFR35455.1 or EFR35449.1 or EFR34594.1

25. phosphonate-transporting ATPase, EC 3.6.3.28, 7.3.2.2
   Phosphonate [extracellular space] + H2O [cytosol] + ATP [cytosol] => Phosphonate [cytosol] + ADP [cytosol] + Phosphate [cytosol] + H+ [cytosol]
   Genes: EFR34147.1

26. Guanosine ion-coupled transport
   Guanosine [extracellular space] + H+ [extracellular space] <=> H+ [cytosol] + Guanosine [cytosol]
   Genes: EFR34395.1

27. chloride (Cl-1) transport via diffusion (extracellular to periplasm)
   Cl- [cytosol] <=> Cl- [extracellular space]
   Genes: EFR35422.1 or EFR35422.1

28. Mercury (Hg+2) ABC transporter (periplasm)
   Hg2+ [cytosol] + H2O [cytosol] + ATP [cytosol] => Hg2+ [extracellular space] + ADP [cytosol] + Phosphate [cytosol] + H+ [cytosol]
   Genes: EFR35344.1 or EFR34499.1 or EFR35192.1

29. phosphate transport in/out via three Na+ symporter, EC 2.A.58.-.-
   Phosphate [extracellular space] + 3 Na+ [extracellular space] <=> Phosphate [cytosol] + 3 Na+ [cytosol]
   Genes: EFR34006.1

30. cytochrome oxidase bd (menaquinol-8: 2 protons) (periplasm)
   0.5 O2 [cytosol] + 2 H+ [cytosol] + Menaquinol 8 [cytosol] => Menaquinone 8 [cytosol] + H2O [cytosol] + 2 H+ [extracellular space]
   Genes: EFR34829.1 or EFR34042.1 or EFR34041.1

31. sulfate transport in via proton symport, EC 2.A.53.-.-
   Sulfate [extracellular space] + H+ [extracellular space] <=> Sulfate [cytosol] + H+ [cytosol]
   Genes: EFR34673.1

32. Vitamin ABC transport
   Vitamin B12 [extracellular space] + H2O [cytosol] + ATP [cytosol] => Vitamin B12 [cytosol] + ADP [cytosol] + Phosphate [cytosol] + H+ [cytosol]
   Genes: EFR34065.1 or EFR34036.1 or EFR34713.1 or EFR34712.1 or EFR34021.1

33. adenine transport in via proton symport
   Adenine [extracellular space] + H+ [extracellular space] <=> H+ [cytosol] + Adenine [cytosol]
   Genes: EFR34395.1

34. Adenosylcobalamin transport via ABC system (periplasm), EC 3.6.3.33
   Calomide [extracellular space] + H2O [cytosol] + ATP [cytosol] => ADP [cytosol] + Phosphate [cytosol] + H+ [cytosol] + Calomide [cytosol]
   Genes: EFR34036.1 or EFR34713.1 or EFR34021.1 or EFR34065.1 or EFR34712.1

35. TRANS-RXN-213.ce
   Oxalate [extracellular space] + Formate [cytosol] <=> Formate [extracellular space] + Oxalate [cytosol]
   Genes: EFR34409.1

36. H2Ot5
   H2O [cytosol] => H2O [extracellular space]

37. Mg2+-importing ATPase, EC 3.6.3.2, 7.2.2.m
   Mg [extracellular space] + H2O [cytosol] + ATP [cytosol] => Mg [cytosol] + ADP [cytosol] + Phosphate [cytosol] + H+ [cytosol]

38. ATP phosphohydrolase (ferric-ion-transporting), EC 3.6.3.30, 7.2.2.e
   fe3 [extracellular space] + H2O [cytosol] + ATP [cytosol] => fe3 [cytosol] + ADP [cytosol] + Phosphate [cytosol] + H+ [cytosol]

39. O2 transport via diffusion
   O2 [extracellular space] <=> O2 [cytosol]

40. Methanol diffusion
   Methanol [extracellular space] <=> Methanol [cytosol]

41. CO2 transporter via diffusion
   CO2 [extracellular space] <=> CO2 [cytosol]

42. Transport of putrescine, extracellular
   H+ [extracellular space] + Putrescine [extracellular space] => H+ [cytosol] + Putrescine [cytosol]

43. Trimetaphosphate transport in via proton symport
   H+ [extracellular space] + Thiamine phosphate [extracellular space] => H+ [cytosol] + Thiamine phosphate [cytosol]

44. Fatty acid (dodecanoate) transport via facilitated irreversible diffusion (extracellular to periplasm)
   ddca [extracellular space] => ddca [cytosol]

45. zinc transport via ABC system, EC 3.A.1.15.-, 7.2.2.s
   H2O [cytosol] + ATP [cytosol] + Zn2+ [extracellular space] => ADP [cytosol] + Phosphate [cytosol] + Zn2+ [cytosol] + H+ [cytosol]

46. Branched chain amino acid:H+ symporter (Isoleucine)
   H+ [extracellular space] + L-Isoleucine [extracellular space] => H+ [cytosol] + L-Isoleucine [cytosol]

47. spermidine transport via ABC system, EC 3.6.3.31
   H2O [cytosol] + ATP [cytosol] + Spermidine [extracellular space] => ADP [cytosol] + Phosphate [cytosol] + H+ [cytosol] + Spermidine [cytosol]

48. ARGt2
   L-Arginine [extracellular space] + H+ [extracellular space] => L-Arginine [cytosol] + H+ [cytosol]

49. Pantothenate sodium symporter (periplasm)
   PAN [extracellular space] + Na+ [extracellular space] => PAN [cytosol] + Na+ [cytosol]

50. Heme transport via ABC system
   H2O [cytosol] + ATP [cytosol] + Heme [extracellular space] => ADP [cytosol] + Phosphate [cytosol] + Heme [cytosol] + H+ [cytosol]

51. L-lysine transport in via proton symport (periplasm)
   L-Lysine [extracellular space] + H+ [extracellular space] => L-Lysine [cytosol] + H+ [cytosol]

52. L-tryptophan transport in via proton symport, EC 2.A.3.1.-
   L-Tryptophan [extracellular space] + H+ [extracellular space] => L-Tryptophan [cytosol] + H+ [cytosol]

53. Tetradecanoate transport via proton symport
   H+ [extracellular space] + Myristic acid [extracellular space] => H+ [cytosol] + Myristic acid [cytosol]

54. manganese transport in via proton symport, EC 2.A.55.-.-
   Mn2+ [extracellular space] + H+ [extracellular space] => Mn2+ [cytosol] + H+ [cytosol]

55. cobalt (Co+2) transport via diffusion (extracellular to periplasm)
   Co2+ [extracellular space] => Co2+ [cytosol]

56. oligopeptide-transporting ATPase, EC 3.6.3.23, 3.A.1.5.-
   H2O [cytosol] + ATP [cytosol] + Ala-Leu [extracellular space] => ADP [cytosol] + Phosphate [cytosol] + H+ [cytosol] + Ala-Leu [cytosol]

57. Dipeptide transport via ABC system (gly-pro-L), EC 3.A.1.5.-
   H2O [cytosol] + ATP [cytosol] + gly-pro-L [extracellular space] => ADP [cytosol] + Phosphate [cytosol] + H+ [cytosol] + gly-pro-L [cytosol]

58. maltohexaose transport via ABC system (periplasm)
   H2O [cytosol] + ATP [cytosol] + Maltohexaose [extracellular space] => ADP [cytosol] + Phosphate [cytosol] + H+ [cytosol] + Maltohexaose [cytosol]

59. Biotin ABC transporter
   H2O [cytosol] + ATP [cytosol] + BIOT [extracellular space] => ADP [cytosol] + Phosphate [cytosol] + H+ [cytosol] + BIOT [cytosol]

60. M-diaminopimelic acid ABC transport (periplasm), EC 7.4.2.-
   H2O [cytosol] + ATP [cytosol] + meso-2,6-Diaminopimelate [extracellular space] => ADP [cytosol] + Phosphate [cytosol] + H+ [cytosol] + meso-2,6-Diaminopimelate [cytosol]

61. Dipeptide transport via ABC system (gly-glu)
   H2O [cytosol] + ATP [cytosol] + gly-glu-L [extracellular space] => ADP [cytosol] + Phosphate [cytosol] + H+ [cytosol] + gly-glu-L [cytosol]

62. L-valine transport in via proton symport
   H+ [extracellular space] + L-Valine [extracellular space] => H+ [cytosol] + L-Valine [cytosol]

63. folate transport via proton simport
   H+ [extracellular space] + Folate [extracellular space] => H+ [cytosol] + Folate [cytosol]

64. oligopeptide-transporting ATPase, EC 3.6.3.23, 3.A.1.5.-
   H2O [cytosol] + ATP [cytosol] + Ala-His [extracellular space] => ADP [cytosol] + Phosphate [cytosol] + H+ [cytosol] + Ala-His [cytosol]

65. 1,2 diacylglycerol transport via flipping (periplasm to cytoplasm, n-C18:0)
   1,2-Diacyl-sn-glycerol dioctadecanoyl [extracellular space] => 1,2-Diacyl-sn-glycerol dioctadecanoyl [cytosol]

66. ATP phosphohydrolase (disaccharide-importing), EC 3.6.3.18
   H2O [cytosol] + ATP [cytosol] + Sucrose [extracellular space] => ADP [cytosol] + Phosphate [cytosol] + H+ [cytosol] + Sucrose [cytosol]

67. Reduced glutathione via ABC system (periplasm), EC 7.4.2.i
   H2O [cytosol] + ATP [cytosol] + GSH [extracellular space] => ADP [cytosol] + Phosphate [cytosol] + GSH [cytosol] + H+ [cytosol]

68. D-alanyl-D-alanine (DalaDala) transport via ABC system (periplasm), EC 3.6.3.23
   H2O [cytosol] + ATP [cytosol] + Ala-Ala [extracellular space] => ADP [cytosol] + Phosphate [cytosol] + H+ [cytosol] + Ala-Ala [cytosol]

69. magnesium (Mg+2) transport in/out via proton antiport (periplasm)
   2 H+ [cytosol] + Mg [extracellular space] => 2 H+ [extracellular space] + Mg [cytosol]

70. TRANS-RXNBWI-115525
   H+ [cytosol] + fe3 [extracellular space] => H+ [extracellular space] + fe3 [cytosol]

71. succinate transport via proton symport (2 H)
   Succinate [extracellular space] + 2 H+ [extracellular space] => Succinate [cytosol] + 2 H+ [cytosol]

72. Copper transport via ABC system
   Cu2+ [extracellular space] + H2O [cytosol] + ATP [cytosol] => Cu2+ [cytosol] + ADP [cytosol] + Phosphate [cytosol] + H+ [cytosol]
   Genes: EFR35344.1 or EFR34499.1 or EFR35192.1

73. Copper-transporting ATPase, EC 3.6.3.-, 3.6.3.4, 3.A.3.-.-
   H2O [cytosol] + ATP [cytosol] + Cu2+ [cytosol] => ADP [cytosol] + Phosphate [cytosol] + Cu2+ [extracellular space] + H+ [cytosol]
   Genes: EFR35344.1 or EFR34499.1 or EFR35192.1